One subsystem of Gut microbiome atlas model msp_1019, a genome-scale metabolic model of Oxalobacter formigenes 1 (metagenomic species pangenome msp_1019): 12 reactions.
The model file names no subsystems; reactions are grouped by the subsystem or pathway that their identifiers have in BiGG, VMH, KEGG or MetaCyc, so a group may be only a fragment of its pathway.

- NADH + H+ + Glycerone-phosphate -> NAD + Glycerol-3-phosphate in the cytosol. sn-Glycerol-3-phosphate:NAD+ 2-oxidoreductase (EC 1.1.1.8, 1.1.1.94, 1.1.1.261), no gene assigned.
- CTP + 1,2-diacyl-sn-glycerol 3-phosphate <-> PPi + CDP-diacylglycerol in the cytosol. CTP:phosphatidate cytidyltransferase (EC 2.7.7.41), no gene assigned.
- CDP-diacylglycerol + Phosphatidylglycerol -> CMP + Cardiolipin in the cytosol. rxn06081 (EC 2.7.8.-), no gene assigned.
- 2 Phosphatidylglycerol <-> Glycerol + Cardiolipin in the cytosol. cardiolipin synthase (EC 2.7.8.-), no gene assigned.
- H2O + Phosphatidylglycerophosphate -> Phosphate + H+ + Phosphatidylglycerol in the cytosol. Phosphatidylglycerophosphate phosphohydrolase (EC 3.1.3.27), no gene assigned.
- H+ + ps_BS -> CO2 + Phosphatidylethanolamine in the cytosol. Phsophatidyl-L-serine carboxy-lyase (EC 4.1.1.65), no gene assigned.
- S-Adenosyl-L-methionine + Phosphatidylethanolamine -> S-Adenosyl-homocysteine + H+ + Phosphatidyl-N-methylethanolamine in the cytosol. S-Adenosyl-L-methionine:phosphatidylethanolamine N-methyltransferase (EC 2.1.1.17), no gene assigned.
- S-Adenosyl-homocysteine + H+ + Phosphocholine -> S-Adenosyl-L-methionine + Phosphodimethylethanolamine in the cytosol. S-Adenosyl-L-methionine:phosphodimethylethanolamine (EC 2.1.1.103), no gene assigned.
- S-Adenosyl-L-methionine + Phosphoethanolamine -> S-Adenosyl-homocysteine + H+ + N-Methylethanolamine phosphate in the cytosol. S-Adenosyl-L-methionine:ethanolamine-phosphate N-methyltransferase (EC 2.1.1.103), no gene assigned.
- S-Adenosyl-homocysteine + H+ + Lecithin -> S-Adenosyl-L-methionine + Phosphatidyl-N-dimethylethanolamine in the cytosol. S-Adenosyl-L-methionine:phosphatidyl-N-methylethanolamine (EC 2.1.1.71), no gene assigned.
- S-Adenosyl-L-methionine + N-Methylethanolamine phosphate -> S-Adenosyl-homocysteine + H+ + Phosphodimethylethanolamine in the cytosol. S-Adenosyl-L-methionine:methylethanolamine phosphate (EC 2.1.1.103), no gene assigned.
- S-Adenosyl-L-methionine + Phosphatidyl-N-methylethanolamine <-> S-Adenosyl-homocysteine + Phosphatidyl-N-dimethylethanolamine in the cytosol. S-Adenosyl-L-methionine:phosphatidyl-N-methylethanolamine (EC 2.1.1.71), no gene assigned.

Subsystem: Glycerophospholipid metabolism